Histidine metabolism in Staphylococcus simulans ACS-120-V-Sch1
Subsystem of AGORA 1.03 Staphylococcus simulans ACS-120-V-Sch1, a genome-scale metabolic model of Staphylococcus simulans ACS-120-V-Sch1. It holds 17 reactions and 19 genes.

1. ATP phosphoribosyltransferase, EC 2.4.2.17
   ATP + 5-Phospho-alpha-D-ribose 1-diphosphate => Diphosphate + 1-(5-Phosphoribosyl)-ATP  (cytosol)
   Genes: 883166.5.peg.906 or 883166.5.peg.911 or 883166.5.peg.912

2. phosphoribosyl-ATP pyrophosphatase, EC 3.6.1.31
   H2O + 1-(5-Phosphoribosyl)-ATP => H+ + Diphosphate + 1-(5-Phosphoribosyl)-AMP  (cytosol)
   Genes: g.28050.CDS.779 and g.28050.CDS.779

3. phosphoribosyl-AMP cyclohydrolase, EC 3.5.4.19
   H2O + 1-(5-Phosphoribosyl)-AMP => 1-(5-Phosphoribosyl)-5-[(5-phosphoribosylamino)methylideneamino]imidazole-4-carboxamide  (cytosol)
   Genes: g.28050.CDS.779 and g.28050.CDS.779

4. 1-(5-phosphoribosyl)-5-[(5-phosphoribosylamino)methylideneamino)imidazole-4-carboxamide isomerase, EC 5.3.1.16
   1-(5-Phosphoribosyl)-5-[(5-phosphoribosylamino)methylideneamino]imidazole-4-carboxamide <=> 5-[(5-phospho-1-deoxyribulos-1-ylamino)methylideneamino]-1-(5-phosphoribosyl)imidazole-4-carboxamide  (cytosol)
   Genes: g.28050.CDS.109

5. Imidazole-glycerol-3-phosphate synthase, EC 2.4.2.-, 4.1.3.-, 4.3.2.
   L-glutamine + 5-[(5-phospho-1-deoxyribulos-1-ylamino)methylideneamino]-1-(5-phosphoribosyl)imidazole-4-carboxamide => 5-Amino-1-(5-Phospho-D-ribosyl)imidazole-4-carboxamide + D-erythro-1-(Imidazol-4-yl)glycerol 3-phosphate + L-glutamate(1-) + H+  (cytosol)
   Genes: 883166.5.peg.907

6. imidazoleglycerol-phosphate dehydratase, EC 4.2.1.19
   D-erythro-1-(Imidazol-4-yl)glycerol 3-phosphate => H2O + 3-(Imidazol-4-yl)-2-oxopropyl phosphate  (cytosol)
   Genes: 883166.5.peg.908

7. Histidinol-phosphate aminotransferase (EC 2.6.1.9)
   2-Oxoglutarate + L-Histidinol phosphate <=> L-glutamate(1-) + 3-(Imidazol-4-yl)-2-oxopropyl phosphate  (cytosol)
   Genes: 883166.5.peg.909

8. histidinol-phosphatase, EC 3.1.3.15
   H2O + L-Histidinol phosphate => L-Histidinol + phosphate  (cytosol)

9. histidinol dehydrogenase, EC 1.1.1.23
   H2O + L-Histidinol + 2 NAD+ => 3 H+ + L-histidine + 2 NADH  (cytosol)
   Genes: 883166.5.peg.904 or 883166.5.peg.910

10. Histidase
   L-histidine => Ammonium + Urocanate  (cytosol)
   Genes: g.28050.CDS.690

11. Urocanase, EC 4.2.1.49
   H2O + Urocanate => 4-Imidazolone-5-propanoate  (cytosol)
   Genes: g.28050.CDS.889

12. Imidazolonepropionase, EC 3.5.2, 3.5.2.7
   4-Imidazolone-5-propanoate + H2O => N-Formimidoyl-L-glutamate + H+  (cytosol)
   Genes: g.28050.CDS.890

13. formimidoylglutamase, EC 3.5.3.8
   N-Formimidoyl-L-glutamate + H2O + H+ => Formamide + L-glutamate(1-)  (cytosol)
   Genes: g.28050.CDS.138 or g.28050.CDS.1626

14. L-histidinol:NAD+ oxidoreductase
   L-Histidinol + NAD+ <=> H+ + L-Histidinal + NADH  (cytosol)
   Genes: g.28050.CDS.30 or g.28050.CDS.30

15. L-histidinal:NAD+ oxidoreductase
   H2O + L-Histidinal + NAD+ => 2 H+ + L-histidine + NADH  (cytosol)
   Genes: g.28050.CDS.30 or g.28050.CDS.30

16. Imidazole Acetaldeyde Dehydrogenase, EC 1.2.1.3
   H2O + imidazole-4-acetaldehyde + NAD+ => 2 H+ + imidazol-4-ylacetate + NADH  (cytosol)
   Genes: g.28050.CDS.2411 or g.28050.CDS.2337

17. iad[c] amidohydrolase
   H2O + Indole-3-acetamide => indole-3-acetate + Ammonium  (cytosol)
   Genes: g.28050.CDS.2286